Threonine and Lysine Metabolism in Roseomonas cervicalis ATCC 49957
Subsystem of EMBL GEMs Roseomonas cervicalis ATCC 49957, a genome-scale metabolic model of Roseomonas cervicalis ATCC 49957. It holds 13 reactions and 20 genes.
The model file names no subsystems; reactions are grouped by the subsystem or pathway that their identifiers have in BiGG, VMH, KEGG or MetaCyc, so a group may be only a fragment of its pathway.

1. Aspartate kinase (ASPK), EC 2.7.2.4
   L-Aspartate + ATP <=> 4-Phospho-L-aspartate + ADP  (cytosol)
   Genes: WP_007004243.1

2. Aspartate-semialdehyde dehydrogenase (ASAD), EC 1.2.1.11
   L-Aspartate 4-semialdehyde + NADP+ + Phosphate <=> 4-Phospho-L-aspartate + H+ + NADPH  (cytosol)
   Genes: WP_007003815.1

3. L-allo-threonine dehydrogenase (ATHRDHr), EC 1.1.1.381
   L-Allo-threonine + NADP+ <=> L-2-Amino-3-oxobutanoate + H+ + NADPH  (cytosol)
   Genes: WP_007003630.1

4. Homoserine dehydrogenase (NADPH) (HSDy), EC 1.1.1.3
   L-Homoserine + NADP+ <=> L-Aspartate 4-semialdehyde + H+ + NADPH  (cytosol)
   Genes: WP_007004167.1

5. Dihydrodipicolinate synthase (DHDPS)
   L-Aspartate 4-semialdehyde + Pyruvate => 2,3-Dihydrodipicolinate + H+ + 2 H2O  (cytosol)
   Genes: WP_007002161.1 or WP_007002895.1 or WP_007005447.1 or WP_040612668.1

6. Dihydrodipicolinate reductase (NADPH) (DHDPRy), EC 1.3.1.26
   2,3-Dihydrodipicolinate + H+ + NADPH => NADP+ + 2,3,4,5-Tetrahydrodipicolinate  (cytosol)
   Genes: WP_007005862.1

7. Tetrahydrodipicolinate succinylase (THDPS), EC 2.3.1.117
   H2O + Succinyl-CoA + 2,3,4,5-Tetrahydrodipicolinate => CoA + N-Succinyl-2-L-amino-6-oxoheptanedioate  (cytosol)
   Genes: WP_007002302.1

8. Succinyldiaminopimelate transaminase (SDPTA), EC 2.6.1.17
   2-Oxoglutarate + N-Succinyl-LL-2,6-diaminoheptanedioate <=> L-Glutamate + N-Succinyl-2-L-amino-6-oxoheptanedioate  (cytosol)
   Genes: WP_007002536.1 or WP_051014708.1

9. Homoserine kinase (HSK), EC 2.7.1.39
   ATP + L-Homoserine => ADP + H+ + O-Phospho-L-homoserine  (cytosol)

10. Threonine synthase (THRS), EC 4.2.3.1
   H2O + O-Phospho-L-homoserine => Phosphate + L-Threonine  (cytosol)
   Genes: WP_007003549.1 or WP_007003710.1 or WP_007003847.1

11. Succinyl-diaminopimelate desuccinylase (SDPDS), EC 3.5.1.18
   H2O + N-Succinyl-LL-2,6-diaminoheptanedioate => LL-2,6-Diaminoheptanedioate + Succinate  (cytosol)
   Genes: WP_007002301.1 or WP_007002325.1 or WP_007003225.1

12. Diaminopimelate epimerase (DAPE), EC 5.1.1.7
   LL-2,6-Diaminoheptanedioate <=> Meso-2,6-Diaminoheptanedioate  (cytosol)
   Genes: WP_007003533.1

13. Diaminopimelate decarboxylase (DAPDC), EC 4.1.1.20
   Meso-2,6-Diaminoheptanedioate + H+ => CO2 + L-Lysine  (cytosol)
   Genes: WP_007003314.1